One subsystem of MAG4 (Sahak212/metabolic_models), a genome-scale metabolic model of an organism or community that the file does not name: 3 reactions and 29 genes.

- H2O + ATP => Phosphate + H+ + ADP in the cytosol. ATP phosphohydrolase (protein-secreting) (EC 7.6.2.2, 3.6.3.44), encoded by (contig_1_6717_5098 or contig_1_25666_24968 or contig_3_325344_324616 or contig_3_28148_26553 or contig_4_154941_153223 or contig_4_1289864_1288257 or contig_4_693455_695311 or contig_4_1287235_1285427 or contig_4_1197079_1198593 or contig_4_37010_36363 or contig_4_1206522_1205275 or contig_4_962536_961043 or contig_4_983242_982499 or contig_4_977005_977763 or contig_4_683410_682724 or contig_4_1134693_1134064 or contig_4_958527_957358 or contig_6_18977_18273 or contig_6_19749_18991) and (contig_2_135966_138764 or contig_4_1374146_1371345) and (contig_4_1454006_1452510 or contig_4_720770_719421) and contig_4_1451344_1449989 and contig_4_1452428_1451571 and contig_4_270109_270843 and contig_4_153115_151304 and contig_4_1105930_1104656. KEGG R00086; MetaNetX MNXR96131.
- Phosphate [cytosol] + ADP [cytosol] + 4 H+ [extracellular space] => H2O [cytosol] + 3 H+ [cytosol] + ATP [cytosol]. F(1)-ATPase (EC 7.1.2.2, 3.6.3.14), encoded by (contig_4_1454006_1452510 or contig_4_720770_719421) and contig_4_1451344_1449989 and contig_4_1452428_1451571 and (contig_4_1197079_1198593 or contig_4_37010_36363 or contig_4_962521_960914). MetaNetX MNXR96136.
- H2O [cytosol] + 2 H+ [cytosol] + ATP [cytosol] => Phosphate [cytosol] + ADP [cytosol] + 3 H+ [extracellular space]. ATP synthase (three protons for one ATP) (EC 7.1.2.2, 3.6.3.14), encoded by (contig_4_1454006_1452510 or contig_4_720770_719421) and contig_4_1451344_1449989 and contig_4_1452428_1451571 and (contig_4_1197079_1198593 or contig_4_37010_36363 or contig_4_962521_960914).

Subsystem: ATP biosynthesis